Pathway: Arginine and proline metabolism - Bacillus sp. A260
KEGG pathway baaz00330
Organism: Bacillus sp. A260 (Prokaryotes > Bacteria > Bacilli > Bacillus)
Genes are placed on KEGG's reference pathway by orthology. The organism may not use every step.
Only part of this genome's gene assignments is listed here.
Class: Metabolism > Amino acid metabolism

[Polyamine biosynthesis, arginine => agmatine => putrescine => spermidine (module M00133, partly present)]
(1) L-Arginine => Agmatine. L-Arginine <=> Agmatine + CO2 (R00566, EC 4.1.1.19). Catalysed by arginine decarboxylase: speA (GD442_19075).
(2) Agmatine => Putrescine. Agmatine + H2O <=> Putrescine + Urea (R01157, EC 3.5.3.11). Catalysed by agmatinase: speB (GD442_26215).
(3) New starting compound: S-Adenosyl-L-methionine => S-Adenosylmethioninamine. S-Adenosyl-L-methionine + H+ <=> S-Adenosylmethioninamine + CO2 (R00178, EC 4.1.1.50). Catalysed by S-adenosylmethionine decarboxylase: speH1 (GD442_22490), GD442_25445.
(4) S-Adenosylmethioninamine + Putrescine => Spermidine. Reaction R01920.

[Further reactions]
- L-Glutamate => L-Glutamyl 5-phosphate. ATP + L-Glutamate <=> ADP + L-Glutamyl 5-phosphate (R00239, EC 2.7.2.11). Catalysed by glutamate 5-kinase: proB (GD442_14005).
- L-Ornithine <=> L-Glutamate 5-semialdehyde. L-Ornithine + 2-Oxoglutarate <=> L-Glutamate 5-semialdehyde + L-Glutamate (R00667, EC 2.6.1.13). Catalysed by ornithine--oxo-acid transaminase: rocD (GD442_05690).
- L-Arginine => L-Ornithine. L-Arginine + H2O <=> L-Ornithine + Urea (R00551, EC 3.5.3.1). Catalysed by arginase: rocF (GD442_00945).
- Agmatine => N-Carbamoylputrescine. Agmatine + H2O <=> N-Carbamoylputrescine + Ammonia (R01416, EC 3.5.3.12). Catalysed by agmatine deiminase: GD442_16520.
- L-erythro-4-Hydroxyglutamate => (4R)-4-Hydroxy-2-oxoglutarate. L-erythro-4-Hydroxyglutamate + 2-Oxoglutarate <=> (4R)-4-Hydroxy-2-oxoglutarate + L-Glutamate (R05052, EC 2.6.1.1). Catalysed by aspartate aminotransferase: aspB (GD442_07545).
- Peptide => L-Proline. Peptide + H2O <=> L-Proline + Peptide (R00135, EC 3.4.11.5). Catalysed by proline iminopeptidase: GD442_11205.
